Pathway: Biosynthesis of amino acids - Streptomyces bingchenggensis
KEGG pathway sbh01230
Organism: Streptomyces bingchenggensis (Prokaryotes > Bacteria > Actinomycetota > Streptomyces)
Derived from the reference map by orthology, which does not show that the pathway is active here.
Class: Pathway map

This map presents a modular architecture of the biosynthesis pathways of twenty amino acids, which may be viewed as consisting of the core part and its extensions. The core part is the KEGG module for conversion of three-carbon compounds from glyceraldehyde-3P to pyruvate, together with the pathways around serine and glycine. This KEGG module is the most conserved one in the KEGG MODULE database and is found in almost all the completely sequenced genomes. The extensions are the pathways containing the reaction modules RM001, RM033, RM032, and RM002 for biosynthesis of branched-chain amino acids (left) and basic amino acids (bottom), and the pathways for biosynthesis of histidine and aromatic amino acids (top right). It is interesting to note that the so-called essential amino acids that cannot be synthesized in human and other organisms generally appear in these extensions. Furthermore, the bottom extension of basic amino acids appears to be most divergent containing multiple pathways for lysine biosynthesis and multiple gene sets for arginine biosynthesis.

[Valine/isoleucine biosynthesis, pyruvate => valine / 2-oxobutanoate => isoleucine (module M00019, complete in this genome)]
1. Pyruvate => (S)-2-Acetolactate. (S)-2-Acetolactate + CO2 <=> 2 Pyruvate (R00226, EC 2.2.1.6). Catalysed by acetolactate synthase I/II/III large subunit: ilvB1 (SBI_00397), ilvB3 (SBI_03557); acetolactate synthase I/III small subunit: ilvH (SBI_03556).
2. (S)-2-Acetolactate <=> 3-Hydroxy-3-methyl-2-oxobutanoic acid (R05071, EC 1.1.1.86). Catalysed by ketol-acid reductoisomerase: ilvC (SBI_03555).
3. 3-Hydroxy-3-methyl-2-oxobutanoic acid => (R)-2,3-Dihydroxy-3-methylbutanoate. (R)-2,3-Dihydroxy-3-methylbutanoate + NADP+ <=> 3-Hydroxy-3-methyl-2-oxobutanoic acid + NADPH + H+ (R04440, EC 1.1.1.86). Catalysed by ketol-acid reductoisomerase: ilvC.
Alternative to steps 2-3: (S)-2-Acetolactate => (R)-2,3-Dihydroxy-3-methylbutanoate. (R)-2,3-Dihydroxy-3-methylbutanoate + NADP+ <=> (S)-2-Acetolactate + NADPH + H+ (R04439, EC 1.1.1.86). Catalysed by ketol-acid reductoisomerase: ilvC.
4. (R)-2,3-Dihydroxy-3-methylbutanoate => 3-Methyl-2-oxobutanoic acid. (R)-2,3-Dihydroxy-3-methylbutanoate <=> 3-Methyl-2-oxobutanoic acid + H2O (R04441, EC 4.2.1.9). Catalysed by dihydroxy-acid dehydratase: ilvD3 (SBI_05988).
5. 3-Methyl-2-oxobutanoic acid <=> L-Valine. L-Valine + 2-Oxoglutarate <=> 3-Methyl-2-oxobutanoic acid + L-Glutamate (R01214, EC 2.6.1.42). Catalysed by branched-chain amino acid aminotransferase: SBI_02425, SBI_03530.
6. New starting compound: 2-Oxobutanoate => (S)-2-Aceto-2-hydroxybutanoate. Pyruvate + 2-Oxobutanoate <=> (S)-2-Aceto-2-hydroxybutanoate + CO2 (R08648, EC 2.2.1.6). Catalysed by acetolactate synthase I/II/III large subunit: ilvB1, ilvB3; acetolactate synthase I/III small subunit: ilvH.
7. (S)-2-Aceto-2-hydroxybutanoate <=> (R)-3-Hydroxy-3-methyl-2-oxopentanoate (R05069, EC 1.1.1.86). Catalysed by ketol-acid reductoisomerase: ilvC.
8. (R)-3-Hydroxy-3-methyl-2-oxopentanoate => (R)-2,3-Dihydroxy-3-methylpentanoate. (R)-2,3-Dihydroxy-3-methylpentanoate + NADP+ <=> (R)-3-Hydroxy-3-methyl-2-oxopentanoate + NADPH + H+ (R05068, EC 1.1.1.86). Catalysed by ketol-acid reductoisomerase: ilvC.
9. (R)-2,3-Dihydroxy-3-methylpentanoate => (S)-3-Methyl-2-oxopentanoic acid. (R)-2,3-Dihydroxy-3-methylpentanoate <=> (S)-3-Methyl-2-oxopentanoic acid + H2O (R05070, EC 4.2.1.9). Catalysed by dihydroxy-acid dehydratase: ilvD3.
10. (S)-3-Methyl-2-oxopentanoic acid <=> L-Isoleucine. L-Isoleucine + 2-Oxoglutarate <=> (S)-3-Methyl-2-oxopentanoic acid + L-Glutamate (R02199, EC 2.6.1.42). Catalysed by branched-chain amino acid aminotransferase: SBI_02425, SBI_03530.

[Lysine biosynthesis, succinyl-DAP pathway, aspartate => lysine (module M00016, complete in this genome)]
1. L-Aspartate => 4-Phospho-L-aspartate. ATP + L-Aspartate <=> ADP + 4-Phospho-L-aspartate (R00480, EC 2.7.2.4). Catalysed by aspartate kinase: SBI_05123.
2. 4-Phospho-L-aspartate => L-Aspartate 4-semialdehyde. L-Aspartate 4-semialdehyde + Orthophosphate + NADP+ <=> 4-Phospho-L-aspartate + NADPH + H+ (R02291, EC 1.2.1.11). Catalysed by aspartate-semialdehyde dehydrogenase: SBI_05122, SBI_07086.
3. L-Aspartate 4-semialdehyde => (2S,4S)-4-Hydroxy-2,3,4,5-tetrahydrodipicolinate. L-Aspartate 4-semialdehyde + Pyruvate <=> (2S,4S)-4-Hydroxy-2,3,4,5-tetrahydrodipicolinate + H2O (R10147, EC 4.3.3.7). Catalysed by 4-hydroxy-tetrahydrodipicolinate synthase: SBI_01549, SBI_02646, dapA (SBI_03361), dapA5 (SBI_08058), dapA3 (SBI_08105).
4. (2S,4S)-4-Hydroxy-2,3,4,5-tetrahydrodipicolinate => 2,3,4,5-Tetrahydrodipicolinate. 2,3,4,5-Tetrahydrodipicolinate + NAD+ + H2O <=> (2S,4S)-4-Hydroxy-2,3,4,5-tetrahydrodipicolinate + NADH + H+ (R04198, EC 1.17.1.8). Catalysed by 4-hydroxy-tetrahydrodipicolinate reductase: SBI_00946, dapB (SBI_03366). Alternatively: 2,3,4,5-Tetrahydrodipicolinate + NADP+ + H2O <=> (2S,4S)-4-Hydroxy-2,3,4,5-tetrahydrodipicolinate + NADPH + H+ (R04199, EC 1.17.1.8). Catalysed by 4-hydroxy-tetrahydrodipicolinate reductase: SBI_00946, dapB.
5. 2,3,4,5-Tetrahydrodipicolinate => N-Succinyl-2-L-amino-6-oxoheptanedioate. Succinyl-CoA + 2,3,4,5-Tetrahydrodipicolinate + H2O <=> CoA + N-Succinyl-2-L-amino-6-oxoheptanedioate (R04365, EC 2.3.1.117). Catalysed by 2,3,4,5-tetrahydropyridine-2,6-dicarboxylate N-succinyltransferase: dapD (SBI_08057).
6. N-Succinyl-2-L-amino-6-oxoheptanedioate => N-Succinyl-LL-2,6-diaminoheptanedioate. N-Succinyl-LL-2,6-diaminoheptanedioate + 2-Oxoglutarate <=> N-Succinyl-2-L-amino-6-oxoheptanedioate + L-Glutamate (R04475, EC 2.6.1.17). Catalysed by acetylornithine/N-succinyldiaminopimelate aminotransferase: argD (SBI_02487); N-succinyldiaminopimelate aminotransferase: SBI_05669.
7. N-Succinyl-LL-2,6-diaminoheptanedioate => LL-2,6-Diaminoheptanedioate. N-Succinyl-LL-2,6-diaminoheptanedioate + H2O <=> Succinate + LL-2,6-Diaminoheptanedioate (R02734, EC 3.5.1.18). Catalysed by succinyl-diaminopimelate desuccinylase: SBI_04090.
8. LL-2,6-Diaminoheptanedioate <=> meso-2,6-Diaminoheptanedioate (R02735, EC 5.1.1.7). Catalysed by diaminopimelate epimerase: dapF (SBI_03321), SBI_07538.
9. meso-2,6-Diaminoheptanedioate => L-Lysine. meso-2,6-Diaminoheptanedioate <=> L-Lysine + CO2 (R00451, EC 4.1.1.20). Catalysed by diaminopimelate decarboxylase: lysA1 (SBI_00858), SBI_02243, SBI_03115, lysA2 (SBI_03797), lysA3 (SBI_04538), lysA4 (SBI_08294).

[Histidine biosynthesis, PRPP => histidine (module M00026, complete in this genome)]
1. 5-Phospho-alpha-D-ribose 1-diphosphate => 1-(5-Phospho-D-ribosyl)-ATP. 1-(5-Phospho-D-ribosyl)-ATP + Diphosphate <=> ATP + 5-Phospho-alpha-D-ribose 1-diphosphate (R01071, EC 2.4.2.17). Catalysed by ATP phosphoribosyltransferase: hisG (SBI_02325).
2. 1-(5-Phospho-D-ribosyl)-ATP => Phosphoribosyl-AMP. 1-(5-Phospho-D-ribosyl)-ATP + H2O <=> Phosphoribosyl-AMP + Diphosphate (R04035, EC 3.6.1.31). Catalysed by phosphoribosyl-ATP pyrophosphohydrolase: hisE (SBI_02326).
3. Phosphoribosyl-AMP => 5-(5-Phospho-D-ribosylaminoformimino)-1-(5-phosphoribosyl)-imidazole-4-carboxamide. Phosphoribosyl-AMP + H2O <=> 5-(5-Phospho-D-ribosylaminoformimino)-1-(5-phosphoribosyl)-imidazole-4-carboxamide (R04037, EC 3.5.4.19). Catalysed by phosphoribosyl-AMP cyclohydrolase: hisI (SBI_07935).
4. 5-(5-Phospho-D-ribosylaminoformimino)-1-(5-phosphoribosyl)-imidazole-4-carboxamide <=> N-(5'-Phospho-D-1'-ribulosylformimino)-5-amino-1-(5''-phospho-D-ribosyl)-4-imidazolecarboxamide (R04640, EC 5.3.1.16). Catalysed by phosphoribosyl isomerase A: hisA (SBI_07912).
5. N-(5'-Phospho-D-1'-ribulosylformimino)-5-amino-1-(5''-phospho-D-ribosyl)-4-imidazolecarboxamide => D-erythro-1-(Imidazol-4-yl)glycerol 3-phosphate. N-(5'-Phospho-D-1'-ribulosylformimino)-5-amino-1-(5''-phospho-D-ribosyl)-4-imidazolecarboxamide + L-Glutamine <=> D-erythro-1-(Imidazol-4-yl)glycerol 3-phosphate + 1-(5'-Phosphoribosyl)-5-amino-4-imidazolecarboxamide + L-Glutamate (R04558, EC 4.3.2.10). Catalysed by imidazole glycerol-phosphate synthase subunit HisF: hisF (SBI_07914); imidazole glycerol-phosphate synthase subunit HisH: hisH (SBI_07911).
6. D-erythro-1-(Imidazol-4-yl)glycerol 3-phosphate => 3-(Imidazol-4-yl)-2-oxopropyl phosphate. D-erythro-1-(Imidazol-4-yl)glycerol 3-phosphate <=> 3-(Imidazol-4-yl)-2-oxopropyl phosphate + H2O (R03457, EC 4.2.1.19). Catalysed by imidazoleglycerol-phosphate dehydratase: hisB (SBI_07909).
7. 3-(Imidazol-4-yl)-2-oxopropyl phosphate => L-Histidinol phosphate. L-Histidinol phosphate + 2-Oxoglutarate <=> 3-(Imidazol-4-yl)-2-oxopropyl phosphate + L-Glutamate (R03243, EC 2.6.1.9). Catalysed by histidinol-phosphate aminotransferase: hisC3 (SBI_05317), hisC1 (SBI_07908), SBI_08138, hisC2 (SBI_09059).
8. L-Histidinol phosphate => L-Histidinol. L-Histidinol phosphate + H2O <=> L-Histidinol + Orthophosphate (R03013, EC 3.1.3.15). Catalysed by histidinol-phosphatase: SBI_04018.
9. L-Histidinol => L-Histidinal. L-Histidinol + NAD+ <=> L-Histidinal + NADH + H+ (R03012, EC 1.1.1.23). Catalysed by histidinol dehydrogenase: hisD (SBI_07907).
10. L-Histidinal => L-Histidine. L-Histidinal + H2O + NAD+ <=> L-Histidine + NADH + H+ (R01163, EC 1.1.1.23). Catalysed by histidinol dehydrogenase: hisD.

[Ornithine biosynthesis, glutamate => ornithine (module M00028, complete in this genome)]
1. L-Glutamate => N-Acetyl-L-glutamate. Acetyl-CoA + L-Glutamate <=> CoA + N-Acetyl-L-glutamate (R00259, EC 2.3.1.1). Catalysed by amino-acid N-acetyltransferase: SBI_05952; glutamate N-acetyltransferase / amino-acid N-acetyltransferase: argJ (SBI_02489), SBI_04336; N-acetylglutamate synthase: SBI_04095.
2. N-Acetyl-L-glutamate => N-Acetyl-L-glutamate 5-phosphate. ATP + N-Acetyl-L-glutamate <=> ADP + N-Acetyl-L-glutamate 5-phosphate (R02649, EC 2.7.2.8). Catalysed by acetylglutamate kinase: argB (SBI_02488).
3. N-Acetyl-L-glutamate 5-phosphate => N-Acetyl-L-glutamate 5-semialdehyde. N-Acetyl-L-glutamate 5-semialdehyde + Orthophosphate + NADP+ <=> N-Acetyl-L-glutamate 5-phosphate + NADPH + H+ (R03443, EC 1.2.1.38). Catalysed by N-acetyl-gamma-glutamyl-phosphate reductase: argC (SBI_02490).
4. N-Acetyl-L-glutamate 5-semialdehyde => N-Acetylornithine. N-Acetylornithine + 2-Oxoglutarate <=> N-Acetyl-L-glutamate 5-semialdehyde + L-Glutamate (R02283, EC 2.6.1.11). Catalysed by acetylornithine/N-succinyldiaminopimelate aminotransferase: argD.
5. N-Acetylornithine => L-Ornithine. N-Acetylornithine + H2O <=> Acetate + L-Ornithine (R00669, EC 3.5.1.16). Catalysed by acetylornithine deacetylase: SBI_00253. Alternatively: N-Acetylornithine + L-Glutamate <=> L-Ornithine + N-Acetyl-L-glutamate (R02282, EC 2.3.1.35). Catalysed by glutamate N-acetyltransferase / amino-acid N-acetyltransferase: argJ, SBI_04336.

[Glycolysis, core module involving three-carbon compounds (module M00002, complete in this genome)]
1. Glycerone phosphate <=> D-Glyceraldehyde 3-phosphate. D-Glyceraldehyde 3-phosphate <=> Glycerone phosphate (R01015, EC 5.3.1.1). Catalysed by triosephosphate isomerase (TIM): SBI_04328, tpiA (SBI_08031).
2. D-Glyceraldehyde 3-phosphate <=> 3-Phospho-D-glyceroyl phosphate. D-Glyceraldehyde 3-phosphate + Orthophosphate + NAD+ <=> 3-Phospho-D-glyceroyl phosphate + NADH + H+ (R01061, EC 1.2.1.12). Catalysed by glyceraldehyde 3-phosphate dehydrogenase (phosphorylating): gap1 (SBI_00042), gap2 (SBI_00942), gap3 (SBI_08029), gap4 (SBI_09132).
3. 3-Phospho-D-glyceroyl phosphate <=> 3-Phospho-D-glycerate. ATP + 3-Phospho-D-glycerate <=> ADP + 3-Phospho-D-glyceroyl phosphate (R01512, EC 2.7.2.3). Catalysed by phosphoglycerate kinase: pgk (SBI_08030).
4. 3-Phospho-D-glycerate <=> 2-Phospho-D-glycerate. 2-Phospho-D-glycerate <=> 3-Phospho-D-glycerate (R01518, EC 5.4.2.11). Catalysed by 2,3-bisphosphoglycerate-dependent phosphoglycerate mutase: gpmA (SBI_05003).
5. 2-Phospho-D-glycerate <=> Phosphoenolpyruvate. 2-Phospho-D-glycerate <=> Phosphoenolpyruvate + H2O (R00658, EC 4.2.1.11). Catalysed by enolase 1/2/3: eno (SBI_04562).
6. Phosphoenolpyruvate => Pyruvate. ATP + Pyruvate <=> ADP + Phosphoenolpyruvate (R00200, EC 2.7.1.40). Catalysed by pyruvate kinase: pykA1 (SBI_03734), pykA2 (SBI_07970).

[Threonine biosynthesis, aspartate => homoserine => threonine (module M00018, complete in this genome)]
1. L-Aspartate => 4-Phospho-L-aspartate. Reaction R00480 (SBI_05123), as in step 1 of module M00016.
2. 4-Phospho-L-aspartate => L-Aspartate 4-semialdehyde. Reaction R02291 (SBI_05122, SBI_07086), as in step 2 of module M00016.
3. L-Aspartate 4-semialdehyde => L-Homoserine. L-Homoserine + NAD+ <=> L-Aspartate 4-semialdehyde + NADH + H+ (R01773, EC 1.1.1.3). Catalysed by homoserine dehydrogenase: thrA (SBI_03796), SBI_04777, SBI_05077. Alternatively: L-Homoserine + NADP+ <=> L-Aspartate 4-semialdehyde + NADPH + H+ (R01775, EC 1.1.1.3). Catalysed by homoserine dehydrogenase: thrA, SBI_04777, SBI_05077.
4. L-Homoserine => O-Phospho-L-homoserine. ATP + L-Homoserine <=> ADP + O-Phospho-L-homoserine (R01771, EC 2.7.1.39). Catalysed by homoserine kinase: thrB (SBI_03794).
5. O-Phospho-L-homoserine => L-Threonine. O-Phospho-L-homoserine + H2O <=> L-Threonine + Orthophosphate (R01466, EC 4.2.3.1). Catalysed by threonine synthase: thrC2 (SBI_03795), thrC3 (SBI_04949), thrC4 (SBI_05074), SBI_07726.

[Pentose phosphate pathway, non-oxidative phase, fructose-6P => ribose-5P (module M00007, complete in this genome)]
1. D-Fructose 6-phosphate + D-Glyceraldehyde 3-phosphate <=> D-Erythrose 4-phosphate + D-Xylulose 5-phosphate (R01067, EC 2.2.1.1). Catalysed by transketolase: SBI_00350, SBI_01725, SBI_01751, SBI_08040.
2. D-Erythrose 4-phosphate + D-Fructose 6-phosphate <=> Sedoheptulose 7-phosphate + D-Glyceraldehyde 3-phosphate. Sedoheptulose 7-phosphate + D-Glyceraldehyde 3-phosphate <=> D-Erythrose 4-phosphate + D-Fructose 6-phosphate (R08575, EC 2.2.1.2). Catalysed by transaldolase: tal1 (SBI_00871), SBI_08039.
3. Sedoheptulose 7-phosphate + D-Glyceraldehyde 3-phosphate <=> D-Ribose 5-phosphate + D-Xylulose 5-phosphate (R01641, EC 2.2.1.1). Catalysed by transketolase: SBI_00350, SBI_01725, SBI_01751, SBI_08040.
4. D-Xylulose 5-phosphate <=> D-Ribulose 5-phosphate. D-Ribulose 5-phosphate <=> D-Xylulose 5-phosphate (R01529, EC 5.1.3.1). Catalysed by ribulose-phosphate 3-epimerase: SBI_02347.
5. D-Ribulose 5-phosphate <=> D-Ribose 5-phosphate. D-Ribose 5-phosphate <=> D-Ribulose 5-phosphate (R01056, EC 5.3.1.6). Catalysed by ribose 5-phosphate isomerase B: SBI_04329, SBI_07094.

[Serine biosynthesis, glycerate-3P => serine (module M00020, complete in this genome)]
1. 3-Phospho-D-glycerate <=> 3-Phosphonooxypyruvate. 3-Phospho-D-glycerate + NAD+ <=> 3-Phosphonooxypyruvate + NADH + H+ (R01513, EC 1.1.1.95). Catalysed by D-3-phosphoglycerate dehydrogenase / 2-oxoglutarate reductase: serA (SBI_03554), SBI_03999.
2. 3-Phosphonooxypyruvate <=> O-Phospho-L-serine. O-Phospho-L-serine + 2-Oxoglutarate <=> 3-Phosphonooxypyruvate + L-Glutamate (R04173, EC 2.6.1.52). Catalysed by phosphoserine aminotransferase: serC (SBI_04890).
3. O-Phospho-L-serine => L-Serine. O-Phospho-L-serine + H2O <=> L-Serine + Orthophosphate (R00582, EC 3.1.3.3). Catalysed by phosphoserine phosphatase: SBI_05339, SBI_08189.

[Citrate cycle, first carbon oxidation, oxaloacetate => 2-oxoglutarate (module M00010, complete in this genome)]
1. Oxaloacetate + Acetyl-CoA => Citrate. Citrate + CoA <=> Acetyl-CoA + H2O + Oxaloacetate (R00351, EC 2.3.3.1). Catalysed by citrate synthase: SBI_04868, gltA (SBI_07003).
2. Citrate => Isocitrate. Citrate <=> cis-Aconitate + H2O (R01325, EC 4.2.1.3). Catalysed by aconitate hydratase: SBI_03189. Then: Isocitrate <=> cis-Aconitate + H2O (R01900, EC 4.2.1.3). Catalysed by aconitate hydratase: SBI_03189. Alternatively: Citrate <=> Isocitrate (R01324, EC 4.2.1.3). Catalysed by aconitate hydratase: SBI_03189.
3. Isocitrate => 2-Oxoglutarate. Isocitrate + NADP+ <=> Oxalosuccinate + NADPH + H+ (R01899, EC 1.1.1.42). Catalysed by isocitrate dehydrogenase: SBI_02491. Then: Oxalosuccinate <=> 2-Oxoglutarate + CO2 (R00268, EC 1.1.1.42). Catalysed by isocitrate dehydrogenase: SBI_02491. Alternatively: Isocitrate + NADP+ <=> 2-Oxoglutarate + CO2 + NADPH + H+ (R00267, EC 1.1.1.42). Catalysed by isocitrate dehydrogenase: SBI_02491.

[Proline biosynthesis, glutamate => proline (module M00015, complete in this genome)]
1. L-Glutamate => L-Glutamyl 5-phosphate. ATP + L-Glutamate <=> ADP + L-Glutamyl 5-phosphate (R00239, EC 2.7.2.11). Catalysed by glutamate 5-kinase: SBI_07129.
2. L-Glutamyl 5-phosphate => L-Glutamate 5-semialdehyde. L-Glutamate 5-semialdehyde + Orthophosphate + NADP+ <=> L-Glutamyl 5-phosphate + NADPH + H+ (R03313, EC 1.2.1.41). Catalysed by glutamate-5-semialdehyde dehydrogenase: proA (SBI_07131).
3. L-Glutamate 5-semialdehyde => (S)-1-Pyrroline-5-carboxylate. L-Glutamate 5-semialdehyde <=> (S)-1-Pyrroline-5-carboxylate + H2O (R03314). Non-enzymatic.
4. (S)-1-Pyrroline-5-carboxylate => L-Proline. L-Proline + NADP+ <=> (S)-1-Pyrroline-5-carboxylate + NADPH + H+ (R01251, EC 1.5.1.2). Catalysed by pyrroline-5-carboxylate reductase: SBI_05995.

[Arginine biosynthesis, ornithine => arginine (module M00844, complete in this genome)]
1. Carbamoyl phosphate + L-Ornithine => L-Citrulline. Carbamoyl phosphate + L-Ornithine <=> Orthophosphate + L-Citrulline (R01398, EC 2.1.3.3). Catalysed by ornithine carbamoyltransferase: argF (SBI_03211), SBI_06059.
2. L-Citrulline + L-Aspartate => N-(L-Arginino)succinate. ATP + L-Citrulline + L-Aspartate <=> AMP + Diphosphate + N-(L-Arginino)succinate (R01954, EC 6.3.4.5). Catalysed by argininosuccinate synthase: SBI_02467, SBI_06437, SBI_09178.
3. N-(L-Arginino)succinate => L-Arginine + Fumarate. N-(L-Arginino)succinate <=> Fumarate + L-Arginine (R01086, EC 4.3.2.1). Catalysed by argininosuccinate lyase: SBI_02466.

[Cysteine biosynthesis, homocysteine + serine => cysteine (module M00338, complete in this genome)]
1. L-Serine + L-Homocysteine => L-Cystathionine. L-Serine + L-Homocysteine <=> L-Cystathionine + H2O (R01290, EC 4.2.1.22). Catalysed by cystathionine beta-synthase: SBI_04548.
2. L-Cystathionine => L-Cysteine. L-Cystathionine + H2O <=> L-Cysteine + Ammonia + 2-Oxobutanoate (R01001, EC 4.4.1.1). Catalysed by cystathionine gamma-lyase: SBI_05334.

[Methionine biosynthesis, aspartate => homoserine => methionine (module M00017, partly present)]
1. L-Aspartate => 4-Phospho-L-aspartate. Reaction R00480 (SBI_05123), as in step 1 of module M00016.
2. 4-Phospho-L-aspartate => L-Aspartate 4-semialdehyde. Reaction R02291 (SBI_05122, SBI_07086), as in step 2 of module M00016.
3. L-Aspartate 4-semialdehyde => L-Homoserine. Reaction R01773 (thrA, SBI_04777, SBI_05077), as in step 3 of module M00018. Alternatively: Reaction R01775 (thrA, SBI_04777, SBI_05077), as in step 3 of module M00018.
4. L-Homoserine => O-Succinyl-L-homoserine. Reaction R01777. No gene is listed for this step.
5. O-Succinyl-L-homoserine => L-Cystathionine. O-Succinyl-L-homoserine + L-Cysteine <=> L-Cystathionine + Succinate (R03260, EC 2.5.1.48). Catalysed by cystathionine gamma-synthase: SBI_04277.
6. From the product of step 3: L-Homoserine => O-Phospho-L-homoserine. Reaction R01771 (thrB), as in step 4 of module M00018.
7. O-Phospho-L-homoserine => L-Cystathionine. Reaction R13363. No gene is listed for this step.
8. L-Cystathionine => L-Homocysteine. L-Cystathionine + H2O <=> L-Homocysteine + Ammonia + Pyruvate (R01286, EC 4.4.1.13). Catalysed by cysteine-S-conjugate beta-lyase: SBI_00446, SBI_06888.
9. L-Homocysteine => L-Methionine. 5-Methyltetrahydrofolate + L-Homocysteine <=> Tetrahydrofolate + L-Methionine (R00946, EC 2.1.1.13). Catalysed by 5-methyltetrahydrofolate--homocysteine methyltransferase: SBI_08468. Alternatively: 5-Methyltetrahydropteroyltri-L-glutamate + L-Homocysteine <=> Tetrahydropteroyltri-L-glutamate + L-Methionine (R04405, EC 2.1.1.14). Catalysed by 5-methyltetrahydropteroyltriglutamate--homocysteine methyltransferase: SBI_01266.

[Shikimate pathway, phosphoenolpyruvate + erythrose-4P => chorismate (module M00022, partly present)]
1. Phosphoenolpyruvate + D-Erythrose 4-phosphate => 2-Dehydro-3-deoxy-D-arabino-heptonate 7-phosphate. Phosphoenolpyruvate + D-Erythrose 4-phosphate + H2O <=> 2-Dehydro-3-deoxy-D-arabino-heptonate 7-phosphate + Orthophosphate (R01826, EC 2.5.1.54). Catalysed by 3-deoxy-7-phosphoheptulonate synthase: aroG (SBI_07845).
2. 2-Dehydro-3-deoxy-D-arabino-heptonate 7-phosphate => 3-Dehydroquinate. 2-Dehydro-3-deoxy-D-arabino-heptonate 7-phosphate <=> 3-Dehydroquinate + Orthophosphate (R03083, EC 4.2.3.4). Catalysed by 3-dehydroquinate synthase: aroB (SBI_02372).
3. 3-Dehydroquinate => 3-Dehydroshikimate. 3-Dehydroquinate <=> 3-Dehydroshikimate + H2O (R03084, EC 4.2.1.10). Catalysed by 3-dehydroquinate dehydratase II: SBI_02371, SBI_07279.
4. 3-Dehydroshikimate => Shikimate. Reaction R02413. No gene is listed for this step.
5. Shikimate => Shikimate 3-phosphate. ATP + Shikimate <=> ADP + Shikimate 3-phosphate (R02412, EC 2.7.1.71). Catalysed by shikimate kinase: SBI_02373.
6. Shikimate 3-phosphate => 5-O-(1-Carboxyvinyl)-3-phosphoshikimate. Phosphoenolpyruvate + Shikimate 3-phosphate <=> Orthophosphate + 5-O-(1-Carboxyvinyl)-3-phosphoshikimate (R03460, EC 2.5.1.19). Catalysed by 3-phosphoshikimate 1-carboxyvinyltransferase: SBI_04014.
7. 5-O-(1-Carboxyvinyl)-3-phosphoshikimate => Chorismate. 5-O-(1-Carboxyvinyl)-3-phosphoshikimate <=> Chorismate + Orthophosphate (R01714, EC 4.2.3.5). Catalysed by chorismate synthase: SBI_02374.

[Tryptophan biosynthesis, chorismate => tryptophan (module M00023, partly present)]
1. Chorismate => Anthranilate. Chorismate + Ammonia <=> Anthranilate + Pyruvate + H2O (R00985, EC 4.1.3.27). Catalysed by anthranilate synthase component I: trpE (SBI_07936). Alternatively: Chorismate + L-Glutamine <=> Anthranilate + Pyruvate + L-Glutamate (R00986, EC 4.1.3.27). Catalysed by anthranilate synthase component I: trpE.
2. Anthranilate => N-(5-Phospho-D-ribosyl)anthranilate. N-(5-Phospho-D-ribosyl)anthranilate + Diphosphate <=> Anthranilate + 5-Phospho-alpha-D-ribose 1-diphosphate (R01073, EC 2.4.2.18). Catalysed by anthranilate phosphoribosyltransferase: trpD (SBI_07819).
3. N-(5-Phospho-D-ribosyl)anthranilate <=> 1-(2-Carboxyphenylamino)-1-deoxy-D-ribulose 5-phosphate (R03509, EC 5.3.1.24). Catalysed by phosphoribosyl isomerase A: hisA.
4. 1-(2-Carboxyphenylamino)-1-deoxy-D-ribulose 5-phosphate => Indoleglycerol phosphate. 1-(2-Carboxyphenylamino)-1-deoxy-D-ribulose 5-phosphate <=> Indoleglycerol phosphate + CO2 + H2O (R03508, EC 4.1.1.48). Catalysed by indole-3-glycerol phosphate synthase: trpC (SBI_07940).
5. Indoleglycerol phosphate => L-Tryptophan. L-Serine + Indoleglycerol phosphate <=> L-Tryptophan + D-Glyceraldehyde 3-phosphate + H2O (R02722, EC 4.2.1.20). Catalysed by tryptophan synthase alpha chain: trpA (SBI_07942); tryptophan synthase beta chain: trpB (SBI_07941).

[Phenylalanine biosynthesis, chorismate => phenylpyruvate => phenylalanine (module M00024, partly present)]
1. Chorismate <=> Prephenate (R01715, EC 5.4.99.5). Catalysed by chorismate mutase: aroH2 (SBI_07958); chorismate mutase: aroH1 (SBI_01092); chorismate mutase: aroH3 (SBI_08244).
2. Prephenate => Phenylpyruvate. Prephenate <=> Phenylpyruvate + H2O + CO2 (R01373, EC 4.2.1.51, 4.2.1.91). Catalysed by cyclohexadienyl dehydratase: SBI_02924; prephenate dehydratase: pheA (SBI_05288).
3. Phenylpyruvate => L-Phenylalanine. L-Phenylalanine + 2-Oxoglutarate <=> Phenylpyruvate + L-Glutamate (R00694, EC 2.6.1.1, 2.6.1.9). Catalysed by aspartate aminotransferase: SBI_00100, aspC1 (SBI_06157); histidinol-phosphate aminotransferase: hisC3, hisC1, SBI_08138, hisC2.

[Tyrosine biosynthesis, chorismate => HPP => tyrosine (module M00025, partly present)]
1. Chorismate => Prephenate. Reaction R01715 (aroH2, aroH1, aroH3), as in step 1 of module M00024.
2. Prephenate => 3-(4-Hydroxyphenyl)pyruvate. Prephenate + NAD+ <=> 3-(4-Hydroxyphenyl)pyruvate + CO2 + NADH + H+ (R01728, EC 1.3.1.12). Catalysed by prephenate dehydrogenase: tyrA (SBI_08245).
3. 3-(4-Hydroxyphenyl)pyruvate => L-Tyrosine. L-Tyrosine + 2-Oxoglutarate <=> 3-(4-Hydroxyphenyl)pyruvate + L-Glutamate (R00734, EC 2.6.1.1, 2.6.1.9). Catalysed by aspartate aminotransferase: SBI_00100, aspC1; histidinol-phosphate aminotransferase: hisC3, hisC1, SBI_08138, hisC2.

[Isoleucine biosynthesis, pyruvate => 2-oxobutanoate (module M00535, partly present)]
1. Pyruvate => (R)-2-Methylmalate. Reaction R07399. No gene is listed for this step.
2. (R)-2-Methylmalate => 2-Methylmaleate. (R)-2-Methylmalate <=> 2-Methylmaleate + H2O (R03896, EC 4.2.1.35). Catalysed by 3-isopropylmalate/(R)-2-methylmalate dehydratase large subunit: leuC (SBI_03511); 3-isopropylmalate/(R)-2-methylmalate dehydratase small subunit: leuD (SBI_03510).
3. 2-Methylmaleate => D-erythro-3-Methylmalate. 2-Methylmaleate + H2O <=> D-erythro-3-Methylmalate (R03898, EC 4.2.1.35). Catalysed by 3-isopropylmalate/(R)-2-methylmalate dehydratase large subunit: leuC; 3-isopropylmalate/(R)-2-methylmalate dehydratase small subunit: leuD.
4. D-erythro-3-Methylmalate => 2-Oxobutanoate. 2-Oxobutanoate + CO2 + NADH + H+ <=> D-erythro-3-Methylmalate + NAD+ (R00994, EC 1.1.1.85). Catalysed by 3-isopropylmalate dehydrogenase: SBI_03531.

[Formaldehyde assimilation, ribulose monophosphate pathway (module M00345, partly present)]
1. D-Ribulose 5-phosphate + Formaldehyde <=> D-arabino-Hex-3-ulose 6-phosphate. Reaction R05338. No gene is listed for this step.
2. D-arabino-Hex-3-ulose 6-phosphate <=> D-Fructose 6-phosphate. Reaction R05339. No gene is listed for this step.
3. D-Fructose 6-phosphate <=> D-Fructose 1,6-bisphosphate. ATP + D-Fructose 6-phosphate <=> ADP + D-Fructose 1,6-bisphosphate (R00756, EC 2.7.1.11). Catalysed by ATP-dependent phosphofructokinase / diphosphate-dependent phosphofructokinase: pfkA1 (SBI_03731), pfkA2 (SBI_05228), pfkA3 (SBI_07843), pfkA4 (SBI_08890).
4. D-Fructose 1,6-bisphosphate <=> D-Glyceraldehyde 3-phosphate. D-Fructose 1,6-bisphosphate <=> Glycerone phosphate + D-Glyceraldehyde 3-phosphate (R01068, EC 4.1.2.13). Catalysed by fructose-bisphosphate aldolase, class II: SBI_00963, fbaA (SBI_05675).

[Further reactions]
N-Acetyl-L-citrulline => L-Citrulline. N-Acetyl-L-citrulline + H2O <=> Acetate + L-Citrulline (R09107, EC 3.5.1.16). Catalysed by acetylornithine deacetylase: SBI_00253.
L-Threonine => 2-Oxobutanoate. L-Threonine <=> 2-Oxobutanoate + Ammonia (R00996, EC 4.3.1.19). Catalysed by threonine dehydratase: SBI_00883, SBI_04273.
L-Methionine => S-Adenosyl-L-methionine. Orthophosphate + Diphosphate + S-Adenosyl-L-methionine <=> ATP + L-Methionine + H2O (R00177, EC 2.5.1.6). Catalysed by S-adenosylmethionine synthetase: SBI_02354, SBI_06792.
L-Arginine => L-Ornithine + Urea. L-Arginine + H2O <=> L-Ornithine + Urea (R00551, EC 3.5.3.1). Catalysed by arginase: SBI_05957.
L-Arogenate => L-Phenylalanine. L-Arogenate <=> L-Phenylalanine + H2O + CO2 (R00691, EC 4.2.1.51, 4.2.1.91). Catalysed by cyclohexadienyl dehydratase: SBI_02924; prephenate dehydratase: pheA.
D-Ribose 5-phosphate => 5-Phospho-alpha-D-ribose 1-diphosphate. ATP + D-Ribose 5-phosphate <=> AMP + 5-Phospho-alpha-D-ribose 1-diphosphate (R01049, EC 2.7.6.1). Catalysed by ribose-phosphate pyrophosphokinase: prsA (SBI_04347).
L-Aspartate 4-semialdehyde => L-2,4-Diaminobutanoate. L-Glutamate + L-Aspartate 4-semialdehyde <=> 2-Oxoglutarate + L-2,4-Diaminobutanoate (R06977, EC 2.6.1.76). Catalysed by diaminobutyrate-2-oxoglutarate transaminase: ectB (SBI_08132).
Pyruvate => Oxaloacetate. ATP + Pyruvate + HCO3- <=> ADP + Orthophosphate + Oxaloacetate (R00344, EC 6.4.1.1). Catalysed by pyruvate carboxylase: SBI_00246.
3-Methyl-2-oxobutanoic acid => alpha-Isopropylmalate. alpha-Isopropylmalate + CoA <=> Acetyl-CoA + 3-Methyl-2-oxobutanoic acid + H2O (R01213, EC 2.3.3.13). Catalysed by 2-isopropylmalate synthase: SBI_03529, leuA1 (SBI_07175), leuA2 (SBI_07932).
alpha-Isopropylmalate => (2R,3S)-3-Isopropylmalate. (2R,3S)-3-Isopropylmalate <=> alpha-Isopropylmalate (R10170, EC 4.2.1.33). Catalysed by 3-isopropylmalate/(R)-2-methylmalate dehydratase large subunit: leuC; 3-isopropylmalate/(R)-2-methylmalate dehydratase small subunit: leuD.
(2R,3S)-3-Isopropylmalate => 4-Methyl-2-oxopentanoate. (2R,3S)-3-Isopropylmalate + NAD+ <=> 4-Methyl-2-oxopentanoate + CO2 + NADH + H+ (R10052, EC 1.1.1.85). Catalysed by 3-isopropylmalate dehydrogenase: SBI_03531.
L-Aspartate <=> Oxaloacetate. L-Aspartate + 2-Oxoglutarate <=> Oxaloacetate + L-Glutamate (R00355, EC 2.6.1.1). Catalysed by aspartate aminotransferase: SBI_00100, aspC1.
L-Aspartate => L-Asparagine. ATP + L-Aspartate + L-Glutamine + H2O <=> AMP + Diphosphate + L-Asparagine + L-Glutamate (R00578, EC 6.3.5.4). Catalysed by asparagine synthase (glutamine-hydrolysing): SBI_01594, SBI_02669, SBI_02673, SBI_05526, SBI_09547.
L-Glutamate => L-Glutamine. ATP + L-Glutamate + Ammonia <=> ADP + Orthophosphate + L-Glutamine (R00253, EC 6.3.1.2). Catalysed by glutamine synthetase: glnA1 (SBI_01419), glnA2 (SBI_02102), glnA3 (SBI_02556), glnA4 (SBI_07706), glnA5 (SBI_07773).
L-Glutamine => L-Glutamate. 2 L-Glutamate + NADP+ <=> L-Glutamine + 2-Oxoglutarate + NADPH + H+ (R00114, EC 1.4.1.13). Catalysed by glutamate synthase (NADPH) large chain: gltB (SBI_07946); glutamate synthase (NADPH) small chain: gltD (SBI_07947), SBI_09043.
L-Threonine <=> Glycine. L-Threonine <=> Glycine + Acetaldehyde (R00751, EC 4.1.2.48). Catalysed by threonine aldolase: SBI_00191, SBI_02031.
Glycine <=> L-Serine. 5,10-Methylenetetrahydrofolate + Glycine + H2O <=> Tetrahydrofolate + L-Serine (R00945, EC 2.1.2.1). Catalysed by glycine hydroxymethyltransferase: SBI_01554, glyA (SBI_03616), SBI_03786, glyA (SBI_04724).
L-Serine => Pyruvate. L-Serine <=> Pyruvate + Ammonia (R00220, EC 4.3.1.17, 4.3.1.19). Catalysed by L-serine dehydratase: sdaA (SBI_03617), SBI_09899; threonine dehydratase: SBI_00883, SBI_04273.
2-Oxoglutarate <=> L-Glutamate. L-Alanine + 2-Oxoglutarate <=> Pyruvate + L-Glutamate (R00258, EC 2.6.1.2). Catalysed by alanine-synthesizing transaminase: SBI_00903, SBI_04238.
(S)-1-Pyrroline-5-carboxylate => L-Proline. L-Proline + NAD+ <=> (S)-1-Pyrroline-5-carboxylate + NADH + H+ (R01248, EC 1.5.1.2). Catalysed by pyrroline-5-carboxylate reductase: SBI_05995.
L-Histidinol => L-Histidine. L-Histidinol + 2 NAD+ + H2O <=> L-Histidine + 2 NADH + 2 H+ (R01158, EC 1.1.1.23). Catalysed by histidinol dehydrogenase: hisD.
L-Leucine <=> 4-Methyl-2-oxopentanoate. L-Leucine + 2-Oxoglutarate <=> 4-Methyl-2-oxopentanoate + L-Glutamate (R01090, EC 2.6.1.42). Catalysed by branched-chain amino acid aminotransferase: SBI_02425, SBI_03530.

[Modules complete in this genome]
Valine/isoleucine biosynthesis, pyruvate => valine / 2-oxobutanoate => isoleucine (M00019)
Serine biosynthesis, glycerate-3P => serine (M00020)
Histidine biosynthesis, PRPP => histidine (M00026)
Ornithine biosynthesis, glutamate => ornithine (M00028)
Ectoine biosynthesis, aspartate => ectoine (M00033)
Cysteine biosynthesis, homocysteine + serine => cysteine (M00338)
Citrate cycle, first carbon oxidation, oxaloacetate => 2-oxoglutarate (M00010)
Glycolysis, core module involving three-carbon compounds (M00002)
PRPP biosynthesis, ribose-5P => PRPP (M00005)
Pentose phosphate pathway, non-oxidative phase, fructose-6P => ribose-5P (M00007)
Proline biosynthesis, glutamate => proline (M00015)
Lysine biosynthesis, succinyl-DAP pathway, aspartate => lysine (M00016)
Threonine biosynthesis, aspartate => homoserine => threonine (M00018)
Isoleucine biosynthesis, threonine => 2-oxobutanoate => isoleucine (M00570)
Leucine biosynthesis, 2-oxoisovalerate => 2-oxoisocaproate (M00432)
Arginine biosynthesis, ornithine => arginine (M00844)
